Lipoic acid metabolism in Desulfosporosinus orientis (strain ATCC 19365 / DSM 765 / NCIMB 8382 / VKM B-1628)
Subsystem of Path2Models BMID000000142046, a genome-scale metabolic model of Desulfosporosinus orientis (strain ATCC 19365 / DSM 765 / NCIMB 8382 / VKM B-1628). It holds 4 reactions and 8 genes.
The model assigns no subsystems; reactions are grouped by the KEGG pathway of their KEGG reaction, so a group may be only a fragment of its pathway. Arrows are two-way because the pipeline did not curate directions.

reaction | equation | compartment | EC | gene rule | PMID
MNXR60507_i: octanoyl-[acp]:sulfur sulfurtransferase | 2 5'-deoxyadenosine + 2 L-methionine zwitterion + Lipoyl-[acp] <=> 2 S-adenosyl-L-methionine + 2 a sulfur acceptor + octanoyl-[acyl-carrier protein] | intracellular | 2.8.1.8 | Desor_4330 | -
MNXR60506_i: protein N6-(octanoyl)lysine:sulfur sulfurtransferase | 2 5'-deoxyadenosine + 2 L-methionine zwitterion + a [lipoyl-carrier protein] N6-lipoyl-L-lysine <=> 2 S-adenosyl-L-methionine + Protein N6-(octanoyl)lysine + 2 a sulfur acceptor | intracellular | 2.8.1.8 | Desor_4330 | -
MNXR60509_i: R07771 | AMP + a [lipoyl-carrier protein] N6-lipoyl-L-lysine <=> lipoyl-AMP(1-) + apoprotein | intracellular | 2.7.7.63 | Desor_0580 or Desor_1704 or Desor_4340 | -
MNXR8719_i: ATP:lipoate adenylyltransferase | H(+) + lipoate + ATP <=> diphosphate(3-) + lipoyl-AMP(1-) | intracellular | 2.7.7.63 | Desor_0580 or Desor_1704 or Desor_4340 or MetaCyc_GHQZ_578_MONOMER or MetaCyc_GHQZ_1700_MONOMER or MetaCyc_GHQZ_4329_MONOMER or MetaCyc_GHQZ_4331_MONOMER | -